Path2Models BMID000000142257: Carbon fixation pathways in prokaryotes
Organism: Alteromonas macleodii AltDE1
28 reactions and 52 genes.
The model assigns no subsystems; reactions are grouped by the KEGG pathway of their KEGG reaction, so a group may be only a fragment of its pathway. Arrows are two-way because the pipeline did not curate directions.

- ADP + phosphate + succinyl-CoA(5-) <=> CoA + succinate(2-) + ATP in the intracellular. Succinate:CoA ligase (ADP-forming) (EC 6.2.1.4, 6.2.1.5), encoded by amad1_10310 or amad1_10315.
- H(+) + succinate(2-) + FAD <=> H(+) + FADH2 + fumarate(2-) in the intracellular. Succinate:(acceptor) oxidoreductase (EC 1.3.5.1, 1.3.99.1), encoded by amad1_10280 or amad1_10285 or amad1_10290 or amad1_10295.
- H2O + fumarate(2-) <=> (S)-malate in the intracellular. (S)-malate hydro-lyase (fumarate-forming) (EC 4.2.1.2), encoded by amad1_10620 or amad1_15855.
- H(+) + NADH(2-) + oxaloacetate <=> NAD(+) + (S)-malate in the intracellular. (S)-malate:NAD+ oxidoreductase (EC 1.1.1.299, 1.1.1.37, 1.1.1.38), encoded by amad1_17410.
- succinyl-CoA(5-) + (S)-malate <=> (S)-malyl-CoA + succinate(2-) in the intracellular. succinyl-CoA:malate CoA-transferase (EC 2.8.3.-), encoded by amad1_10310 or amad1_10315.
- H(+) + NADH(2-) + acetoacetyl-CoA(4-) <=> (S)-3-hydroxybutanoyl-CoA(4-) + NAD(+) in the intracellular. (S)-3-Hydroxybutanoyl-CoA:NAD+ oxidoreductase (EC 1.1.1.157, 1.1.1.211, 1.1.1.35), encoded by amad1_02940 or amad1_06670 or amad1_09180.
- H2O + crotonoyl-CoA(4-) <=> (S)-3-hydroxybutanoyl-CoA(4-) in the intracellular. (S)-3-Hydroxybutanoyl-CoA hydro-lyase (EC 4.2.1.-, 4.2.1.116, 4.2.1.17, 4.2.1.55), encoded by amad1_02940 or amad1_06670 or amad1_12860 or amad1_14320.
- H(+) + NADH(2-) + (6R)-5,10-methylenetetrahydrofolate <=> 5-methyltetrahydrofolate(2-) + NAD(+) in the intracellular. 5-methyltetrahydrofolate:NAD+ oxidoreductase (EC 1.5.1.20), encoded by amad1_18295.
- H2O + cis-aconitate(3-) <=> isocitrate(3-) in the intracellular. isocitrate hydro-lyase (cis-aconitate-forming) (EC 4.2.1.3), encoded by amad1_01990 or amad1_03635 or amad1_03655 or amad1_15640.
- CO(2) + 2-oxoglutarate + NADPH <=> NADP(+) + isocitrate(3-) in the intracellular. Isocitrate:NADP+ oxidoreductase (decarboxylating) (EC 1.1.1.42), encoded by amad1_09645 or amad1_04740.
- H(+) + 3-oxopropanoate + NADPH <=> NADP(+) + 3-hydroxypropanoate in the intracellular. 3-hydroxypropionate:NADP+ oxidoreductase (EC 1.1.1.-, 1.1.1.298), encoded by amad1_17280.
- H(+) + malonyl-CoA(5-) + NADPH <=> CoA + 3-oxopropanoate + NADP(+) in the intracellular. 3-oxopropanoate:NADP+ oxidoreductase (CoA-malonylating) (EC 1.2.1.-, 1.2.1.18, 1.2.1.75), encoded by amad1_16530 or amad1_17270.
- (6R)-5,10-methylenetetrahydrofolate + NADP(+) <=> (6R)-5,10-methenyltetrahydrofolate + NADPH in the intracellular. 5,10-methylenetetrahydrofolate:NADP+ oxidoreductase (EC 1.5.1.5), encoded by amad1_13665.
- H2O + (6R)-5,10-methenyltetrahydrofolate <=> H(+) + 10-formyltetrahydrofolate(2-) in the intracellular. 5,10-Methenyltetrahydrofolate 5-hydrolase (decyclizing) (EC 3.5.4.9, 6.3.4.3), encoded by amad1_13665.
- ATP + formate + (6S)-5,6,7,8-tetrahydrofolate <=> 10-formyltetrahydrofolate(2-) + ADP + phosphate in the intracellular. Formate:tetrahydrofolate ligase (ADP-forming) (EC 3.5.4.9, 6.3.4.3), encoded by amad1_11260 or amad1_19450.
- H2O + cis-aconitate(3-) <=> citrate in the intracellular. citrate hydro-lyase (cis-aconitate-forming) (EC 4.2.1.3, 4.2.1.4), encoded by amad1_01990 or amad1_03635 or amad1_03655 or amad1_15640.
- CoA + citrate + ATP <=> acetyl-CoA(4-) + oxaloacetate + ADP + phosphate in the intracellular. acetyl-CoA:oxaloacetate C-acetyltransferase [(pro-S)-carboxymethyl-forming, ADP-phosphorylating] (EC 2.3.3.8, 4.1.3.6), encoded by amad1_10275.
- diphosphate(3-) + AMP + acetyl-CoA(4-) <=> CoA + acetate + ATP in the intracellular. Acetate:CoA ligase (AMP-forming) (EC 6.2.1.1), encoded by amad1_17525.
- acetyl phosphate(2-) + ADP <=> acetate + ATP in the intracellular. ATP:acetate phosphotransferase (EC 2.7.2.1, 2.7.2.15), encoded by amad1_07565 or amad1_16660.
- CoA + acetoacetyl-CoA(4-) <=> 2 acetyl-CoA(4-) in the intracellular. Acetyl-CoA:acetyl-CoA C-acetyltransferase (EC 2.3.1.16, 2.3.1.9), encoded by amad1_08490 or amad1_09185.
- CoA + acetyl phosphate(2-) <=> acetyl-CoA(4-) + phosphate in the intracellular. acetyl-CoA:phosphate acetyltransferase (EC 2.3.1.8), encoded by amad1_07570.
- H(+) + malonyl-CoA(5-) + ADP + phosphate <=> acetyl-CoA(4-) + ATP + bicarbonate in the intracellular. Acetyl-CoA:carbon-dioxide ligase (ADP-forming) (EC 6.4.1.2), encoded by amad1_04905 or amad1_12655 or amad1_19370 or amad1_19375.
- pyruvate + ATP + bicarbonate <=> H(+) + oxaloacetate + ADP + phosphate in the intracellular. Pyruvate:carbon-dioxide ligase (ADP-forming) (EC 6.4.1.1), encoded by amad1_05490 or amad1_05495 or amad1_05500.
- H(+) + oxaloacetate + phosphate <=> CO(2) + H2O + phosphoenolpyruvate in the intracellular. phosphate:oxaloacetate carboxy-lyase (adding phosphate;phosphoenolpyruvate-forming) (EC 4.1.1.31), encoded by amad1_17390 or amad1_19520.
- H(+) + CO(2) + reduced ferredoxin + acetyl-CoA(4-) <=> CoA + oxidized ferredoxin + pyruvate in the intracellular. pyruvate:ferredoxin 2-oxidoreductase (CoA-acetylating) (EC 1.2.7.-, 1.2.7.1), encoded by amad1_14980 or amad1_14985 or amad1_14990.
- 2 H(+) + CO(2) + 2 reduced ferredoxin + succinyl-CoA(5-) <=> CoA + 2 oxidized ferredoxin + 2-oxoglutarate in the intracellular. 2-oxoglutarate:ferredoxin oxidoreductase (decarboxylating) (EC 1.2.7.3), encoded by amad1_10300 or amad1_10305 or amad1_14980.
- H2O + pyruvate + ATP <=> 2 H(+) + AMP + phosphoenolpyruvate + phosphate in the intracellular. ATP:pyruvate,water phosphotransferase (EC 2.7.9.2), encoded by amad1_09575 or amad1_12180 or amad1_12255 or amad1_20340.
- H2O + acryloyl-CoA(4-) <=> 3-hydroxypropanoyl-CoA(4-) in the intracellular. 3-Hydroxypropionyl-CoA hydro-lyase (EC 4.2.1.116, 4.2.1.17), encoded by amad1_02940 or amad1_06670 or amad1_12860 or amad1_14320.